One subsystem of Model Exported from COBRA Toolbox (faepimnipa/GEMs_bacteria), a genome-scale metabolic model of an organism or community that the file does not name: 16 reactions and 23 genes.

- D-Glutamate <-> L-Glutamate in the cytosol. r_0213 (EC 5.1.1.3), encoded by COBRAProtein321 or COBRAProtein538.
- L-Aspartate + 2-Oxoglutarate <-> L-Glutamate + Oxaloacetate in the cytosol. r_0283 (EC 2.6.1.1), encoded by COBRAProtein838 or COBRAProtein839 or COBRAProtein840 or COBRAProtein574.
- ATP + H+ + L-Glutamate + tRNA(Glu) -> pyrophosphate + AMP + L-Glutamyl-tRNA(Glu) in the cytosol. r_0432 (EC 6.1.1.17), encoded by COBRAProtein483.
- L-Alanine <-> D-Alanine in the cytosol. r_0233 (EC 5.1.1.1), encoded by COBRAProtein157.
- L-Glutamine + D-Fructose 6-phosphate -> L-Glutamate + D-Glucosamine 6-phosphate in the cytosol. r_0375 (EC 2.6.1.16), encoded by COBRAProtein287 and COBRAProtein882 and COBRAProtein883.
- D-Aspartate <-> L-Aspartate in the cytosol. r_0379 (EC 5.1.1.13), encoded by COBRAProtein885.
- L-Aspartate -> H+ + Ammonia + Fumarate in the cytosol. r_0031 (EC 4.3.1.1), no gene assigned.
- N(omega)-(L-Arginino)succinate <-> Fumarate + L-Arginine in the cytosol. r_0236 (EC 4.3.2.1), encoded by COBRAProtein440.
- ATP + H2O + L-Glutamine + L-Aspartate -> pyrophosphate + L-Glutamate + AMP + L-Asparagine in the cytosol. r_0123 (EC 6.3.5.4), encoded by COBRAProtein755.
- ATP + L-Aspartate + L-Citrulline -> pyrophosphate + AMP + N(omega)-(L-Arginino)succinate in the cytosol. r_0266 (EC 6.3.4.5), encoded by COBRAProtein544.
- ATP + H+ + L-Aspartate + tRNA(Asp) -> pyrophosphate + AMP + L-Aspartyl-tRNA(Asp) in the cytosol. r_0437 (EC 6.1.1.12), encoded by COBRAProtein194.
- L-Aspartate + Carbamoyl phosphate -> 2 H+ + orthophosphate + N-Carbamoyl-L-aspartate in the cytosol. r_0440 (EC 2.1.3.2), encoded by COBRAProtein225.
- GTP + L-Aspartate + IMP -> 2 H+ + orthophosphate + GDP + N6-(1,2-Dicarboxyethyl)-AMP in the cytosol. r_0445 (EC 6.3.4.4), encoded by COBRAProtein452.
- N6-(1,2-Dicarboxyethyl)-AMP -> AMP + Fumarate in the cytosol. r_0243 (EC 4.3.2.2), encoded by COBRAProtein296.
- H2O + O2 + L-Aspartate -> H+ + Ammonia + Hydrogen peroxide + Oxaloacetate in the cytosol. r_0634 (EC 1.4.3.16), encoded by COBRAProtein150.
- 2 ATP + H2O + L-Glutamine + Carbonic acid -> H+ + L-Glutamate + orthophosphate + 2 ADP + Carbamoyl phosphate in the cytosol. r_0472 (EC 6.3.5.5), encoded by (COBRAProtein310 or COBRAProtein908) and COBRAProtein311.

Genes: COBRAProtein755, COBRAProtein321, COBRAProtein538, COBRAProtein157, COBRAProtein440, COBRAProtein296, COBRAProtein544, COBRAProtein838, COBRAProtein839, COBRAProtein840, COBRAProtein574, COBRAProtein287, COBRAProtein882, COBRAProtein883, COBRAProtein885, COBRAProtein483, COBRAProtein194, COBRAProtein225, COBRAProtein452, COBRAProtein310, COBRAProtein908, COBRAProtein311, COBRAProtein150

Subsystem: Alanine, Aspartate and Glutamate metabolism